AGORA2 Ruminiclostridium thermocellum AD2: Vitamin B6 metabolism
Organism: Ruminiclostridium thermocellum AD2
7 reactions and 4 genes.

reaction | equation | compartment | EC | gene rule | PMID
Erythrose 4-phosphate dehydrogenase | D-Erythrose 4-phosphate + H2O + NAD+ <=> 4-Phospho-D-erythronate + 2 H+ + NADH | cytosol | 1.2.1.72 | AD2_RS10655 | -
Pyridoxine 5-Phosphate Oxidase | O2 + Pyridoxine 5-phosphate => Hydrogen peroxide + Pyridoxal 5-phosphate | cytosol | 1.4.3.5 | AD2_RS01130 | -
pyridoxine 5-phosphate oxidase (anaerboic | NAD+ + Pyridoxine 5-phosphate => H+ + NADH + Pyridoxal 5-phosphate | cytosol | 1.4.3.5 | - | -
Pyridoxine biosynthesis glutamine amidotransferase | Glyceraldehyde 3-phosphate + L-glutamine + D-ribulose 5-phosphate(2-) => L-glutamate + 3 H2O + H+ + phosphate + Pyridoxal 5-phosphate | cytosol | 2.4.2.- | - | -
O-Phospho-4-hydroxy-L-threonine:2-oxoglutarate aminotransferase | L-glutamate + 2-Oxo-3-hydroxy-4-phosphobutanoate <=> 2-Oxoglutarate + O-Phospho-4-hydroxy-L-threonine | cytosol | 2.6.1.52 | AD2_RS09800 | -
4-Hydroxy-L-threonine synthase | H2O + O-Phospho-4-hydroxy-L-threonine => 4-Hydroxy-L-threonine + phosphate | cytosol | 4.2.3.1 | AD2_RS04460 | -
Pyridoxamine 5-Phosphate Oxidase | H2O + O2 + Pyridoxamine 5-phosphate => Hydrogen peroxide + Ammonium + Pyridoxal 5-phosphate | cytosol | 1.4.3.5 | AD2_RS01130 | -